A KEGG organism pathway
Organism: Rhodococcus erythropolis BG43 (Prokaryotes > Bacteria > Actinomycetota > Rhodococcus)
Derived from the reference map by orthology, which does not show that the pathway is active here.
Only part of this genome's gene assignments is listed here.

## Reaction sequence 1
1. Acetyl-CoA + Oxaloacetate <=> Citrate. Citrate + CoA <=> Acetyl-CoA + H2O + Oxaloacetate (R00351, EC 2.3.3.1, 2.3.3.5). Catalysed by citrate synthase: XU06_21875, XU06_21895, XU06_24290, XU06_29570.
2. Citrate <=> Isocitrate. Citrate <=> cis-Aconitate + H2O (R01325, EC 4.2.1.3). Catalysed by aconitate hydratase: acnA (XU06_14275). Then: Isocitrate <=> cis-Aconitate + H2O (R01900, EC 4.2.1.3). Catalysed by aconitate hydratase: acnA. Alternatively: Citrate <=> Isocitrate (R01324, EC 4.2.1.3). Catalysed by aconitate hydratase: acnA.
3. Isocitrate => 2-Oxoglutarate. Isocitrate + NADP+ <=> Oxalosuccinate + NADPH + H+ (R01899, EC 1.1.1.42). Catalysed by isocitrate dehydrogenase: XU06_09865. Then: Oxalosuccinate <=> 2-Oxoglutarate + CO2 (R00268, EC 1.1.1.42). Catalysed by isocitrate dehydrogenase: XU06_09865. Alternatively: Isocitrate + NADP+ <=> 2-Oxoglutarate + CO2 + NADPH + H+ (R00267, EC 1.1.1.42). Catalysed by isocitrate dehydrogenase: XU06_09865.
4. 2-Oxoglutarate + Enzyme N6-(lipoyl)lysine => [Dihydrolipoyllysine-residue succinyltransferase] S-succinyldihydrolipoyllysine. 2-Oxoglutarate + Thiamin diphosphate <=> 3-Carboxy-1-hydroxypropyl-ThPP + CO2 (R00621, EC 1.2.4.2). Catalysed by multifunctional 2-oxoglutarate metabolism enzyme: kgd (XU06_19400). Then: 3-Carboxy-1-hydroxypropyl-ThPP + Enzyme N6-(lipoyl)lysine <=> [Dihydrolipoyllysine-residue succinyltransferase] S-succinyldihydrolipoyllysine + Thiamin diphosphate (R03316, EC 1.2.4.2). Catalysed by multifunctional 2-oxoglutarate metabolism enzyme: kgd. Alternatively: 2-Oxoglutarate + Enzyme N6-(lipoyl)lysine <=> [Dihydrolipoyllysine-residue succinyltransferase] S-succinyldihydrolipoyllysine + CO2 (R01700, EC 1.2.4.2). Catalysed by multifunctional 2-oxoglutarate metabolism enzyme: kgd.
5. [Dihydrolipoyllysine-residue succinyltransferase] S-succinyldihydrolipoyllysine <=> Succinyl-CoA + Enzyme N6-(dihydrolipoyl)lysine. Succinyl-CoA + Enzyme N6-(dihydrolipoyl)lysine <=> CoA + [Dihydrolipoyllysine-residue succinyltransferase] S-succinyldihydrolipoyllysine (R02570, EC 2.3.1.61). Catalysed by multifunctional 2-oxoglutarate metabolism enzyme: kgd.
6. Enzyme N6-(dihydrolipoyl)lysine <=> Enzyme N6-(lipoyl)lysine. Enzyme N6-(dihydrolipoyl)lysine + NAD+ <=> Enzyme N6-(lipoyl)lysine + NADH + H+ (R07618, EC 1.8.1.4). Catalysed by dihydrolipoyl dehydrogenase: XU06_07550, XU06_21785, XU06_29005, XU06_29385.
7. Succinyl-CoA <=> Succinate. ATP + Succinate + CoA <=> ADP + Orthophosphate + Succinyl-CoA (R00405, EC 6.2.1.5). Catalysed by succinyl-CoA synthetase alpha subunit: XU06_20960; succinyl-CoA synthetase beta subunit: XU06_20965. Alternatively: Succinyl-CoA + Acetate <=> Acetyl-CoA + Succinate (R10343, EC 2.8.3.18). Catalysed by succinyl-CoA:acetate CoA-transferase: XU06_26980.
8. Succinate <=> Fumarate. Quinone + Succinate <=> Hydroquinone + Fumarate (R02164, EC 1.3.5.1). Catalysed by succinate dehydrogenase flavoprotein subunit: XU06_10055, sdhA (XU06_26640); succinate dehydrogenase iron-sulfur subunit: XU06_10050, XU06_26645; succinate dehydrogenase cytochrome b subunit: XU06_10065, XU06_26635; succinate dehydrogenase membrane anchor subunit: XU06_10060.
9. Fumarate <=> (S)-Malate. (S)-Malate <=> Fumarate + H2O (R01082, EC 4.2.1.2). Catalysed by fumarate hydratase, class I: XU06_19830; fumarate hydratase, class II: aspA (XU06_19995).
10. (S)-Malate => Oxaloacetate. (S)-Malate + NAD+ <=> Oxaloacetate + NADH + H+ (R00342, EC 1.1.1.37). Catalysed by malate dehydrogenase: XU06_13620. Alternatively: (S)-Malate + Quinone <=> Oxaloacetate + Hydroquinone (R00361, EC 1.1.5.4). Catalysed by malate dehydrogenase (quinone): XU06_12145.

## Reaction sequence 2
1. Pyruvate + Thiamin diphosphate => 2-(alpha-Hydroxyethyl)thiamine diphosphate. Pyruvate + Thiamin diphosphate <=> 2-(alpha-Hydroxyethyl)thiamine diphosphate + CO2 (R00014, EC 1.2.4.1). Catalysed by pyruvate dehydrogenase E1 component: XU06_00285, XU06_17085.
2. 2-(alpha-Hydroxyethyl)thiamine diphosphate + Enzyme N6-(lipoyl)lysine <=> [Dihydrolipoyllysine-residue acetyltransferase] S-acetyldihydrolipoyllysine + Thiamin diphosphate (R03270, EC 1.2.4.1). Catalysed by pyruvate dehydrogenase E1 component: XU06_00285, XU06_17085.
3. [Dihydrolipoyllysine-residue acetyltransferase] S-acetyldihydrolipoyllysine <=> Acetyl-CoA + Enzyme N6-(dihydrolipoyl)lysine. Acetyl-CoA + Enzyme N6-(dihydrolipoyl)lysine <=> CoA + [Dihydrolipoyllysine-residue acetyltransferase] S-acetyldihydrolipoyllysine (R02569, EC 2.3.1.12). Catalysed by pyruvate dehydrogenase E2 component (dihydrolipoyllysine-residue acetyltransferase): XU06_16810, XU06_21790.
* Alternative to steps 1-3: Pyruvate => Acetyl-CoA. Pyruvate + CoA + NAD+ <=> Acetyl-CoA + CO2 + NADH + H+ (R00209, EC 1.2.1.104). Catalysed by pyruvate dehydrogenase E1 component: XU06_00285, XU06_17085; dihydrolipoyl dehydrogenase: XU06_07550, XU06_21785, XU06_29005, XU06_29385; pyruvate dehydrogenase E2 component (dihydrolipoyllysine-residue acetyltransferase): XU06_16810, XU06_21790.
4. Enzyme N6-(dihydrolipoyl)lysine <=> Enzyme N6-(lipoyl)lysine. Reaction R07618 (XU06_07550, XU06_21785, XU06_29005, XU06_29385), as in step 6 of reaction sequence 1.

## Further reactions
* Oxaloacetate => Phosphoenolpyruvate. GTP + Oxaloacetate <=> GDP + Phosphoenolpyruvate + CO2 (R00431, EC 4.1.1.32). Catalysed by phosphoenolpyruvate carboxykinase (GTP): XU06_05185.
* Oxaloacetate => Phosphoenolpyruvate. ITP + Oxaloacetate <=> IDP + Phosphoenolpyruvate + CO2 (R00726, EC 4.1.1.32). Catalysed by phosphoenolpyruvate carboxykinase (GTP): XU06_05185.
* Pyruvate => Oxaloacetate. ATP + Pyruvate + HCO3- <=> ADP + Orthophosphate + Oxaloacetate (R00344, EC 6.4.1.1). Catalysed by pyruvate carboxylase: XU06_11595.

The pathway described above: Citrate cycle (TCA cycle) - Rhodococcus erythropolis BG43
KEGG pathway reb00020
Class: Metabolism > Carbohydrate metabolism

## Modules complete in this genome
* Citrate cycle, first carbon oxidation, oxaloacetate => 2-oxoglutarate (M00010)
* Citrate cycle, second carbon oxidation, 2-oxoglutarate => oxaloacetate (M00011)
* Gluconeogenesis, oxaloacetate => fructose-6P (M00003)
* Citrate cycle (TCA cycle, Krebs cycle) (M00009)
* Pyruvate oxidation, pyruvate => acetyl-CoA (M00307)
* Methylcitrate cycle (M00982)
